Oxidative phosphorylation - Serratia sp. MYb239
KEGG pathway serm00190
Organism: Serratia sp. MYb239 (Prokaryotes > Bacteria > Enterobacteria > Serratia)
Genes are placed on KEGG's reference pathway by orthology. The organism may not use every step.
Class: Metabolism > Energy metabolism

Reactions:
Succinate + Quinone => Fumarate + Hydroquinone. Quinone + Succinate <=> Hydroquinone + Fumarate (R02164, EC 1.3.5.1). Catalysed by succinate dehydrogenase flavoprotein subunit: CLM71_05760; succinate dehydrogenase iron-sulfur subunit: sdhB (CLM71_05765); succinate dehydrogenase cytochrome b subunit: CLM71_05750; succinate dehydrogenase membrane anchor subunit: sdhD (CLM71_05755); succinate dehydrogenase flavoprotein subunit: CLM71_01645; succinate dehydrogenase iron-sulfur subunit: CLM71_01640; succinate dehydrogenase subunit C: CLM71_01635; succinate dehydrogenase subunit D: CLM71_01630.
Ubiquinone + NADH + H+ => Ubiquinol + NAD+. Ubiquinone + NADH + H+ + 4 H+ <=> Ubiquinol + NAD+ + 4 H+ (R11945, EC 7.1.1.2). Catalysed by NADH-quinone oxidoreductase subunit A: CLM71_16380; NADH-quinone oxidoreductase subunit B: CLM71_16375; NADH-quinone oxidoreductase subunit E: CLM71_16365; NADH-quinone oxidoreductase subunit F: CLM71_16360; NADH-quinone oxidoreductase subunit G: CLM71_16355; NADH-quinone oxidoreductase subunit H: CLM71_16350; NADH-quinone oxidoreductase subunit I: CLM71_16345; NADH-quinone oxidoreductase subunit J: CLM71_16340; NADH-quinone oxidoreductase subunit K: CLM71_16335; NADH-quinone oxidoreductase subunit L: CLM71_16330; NADH-quinone oxidoreductase subunit M: CLM71_16325; NADH-quinone oxidoreductase subunit N: CLM71_16320; NADH-quinone oxidoreductase subunit C/D: CLM71_16370.

Other genes on the map:
CLM71_09185: FAD-dependent oxidoreductase [K03885; EC 1.6.5.9]
CLM71_04870: protoheme IX farnesyltransferase [K02257; EC 2.5.1.141]
CLM71_04875: cytochrome o ubiquinol oxidase subunit IV [K02300]
CLM71_04880: cytochrome o ubiquinol oxidase subunit III [K02299]
CLM71_04885: cytochrome o ubiquinol oxidase subunit I [K02298; EC 7.1.1.3]
CLM71_04890: cytochrome o ubiquinol oxidase subunit II [K02297; EC 7.1.1.3]
CLM71_13775: cytochrome ubiquinol oxidase subunit I [K00425; EC 7.1.1.7]
CLM71_05790: cytochrome d terminal oxidase subunit 1 [K00425; EC 7.1.1.7]
cydB (CLM71_13780): cytochrome d ubiquinol oxidase subunit II [K00426; EC 7.1.1.7]
cydB (CLM71_05795): cytochrome d ubiquinol oxidase subunit II [K00426; EC 7.1.1.7]
CLM71_05800: cytochrome bd-I oxidase subunit CydX [K00424; EC 7.1.1.7]
atpA (CLM71_23600): F0F1 ATP synthase subunit alpha [K02111; EC 7.1.2.2, 7.2.2.1]
atpD (CLM71_23610): F0F1 ATP synthase subunit beta [K02112; EC 7.1.2.2, 7.2.2.1]
CLM71_23605: F0F1 ATP synthase subunit gamma [K02115]
CLM71_23595: F0F1 ATP synthase subunit delta [K02113]
atpC (CLM71_23615): F0F1 ATP synthase subunit epsilon [K02114]
CLM71_23580: F0F1 ATP synthase subunit A [K02108]
CLM71_23590: F0F1 ATP synthase subunit B [K02109]
CLM71_23585: ATP synthase subunit C [K02110]
CLM71_01885: inorganic diphosphatase [K01507; EC 3.6.1.1]
ppk1 (CLM71_17410): polyphosphate kinase 1 [K00937; EC 2.7.4.1]

Modules complete in this genome:
Fumarate reductase, prokaryotes (M00150)
Cytochrome bd ubiquinol oxidase (M00153)
NADH:quinone oxidoreductase, prokaryotes (M00144)
Succinate dehydrogenase, prokaryotes (M00149)
Cytochrome o ubiquinol oxidase (M00417)
F-type ATPase, prokaryotes and chloroplasts (M00157)
